# Pinene, camphor and geraniol degradation - Mycobacterium leprae Br4923
KEGG pathway mlb00907
Organism: Mycobacterium leprae Br4923 (Prokaryotes > Bacteria > Actinomycetota > Mycobacterium)
Projected from a reference pathway through KEGG orthologs, so not all of it need apply to this organism.
Only part of this genome's gene assignments is listed here.
Class: Metabolism > Metabolism of terpenoids and polyketides

## Reactions
  (2E)-5-Methylhexa-2,4-dienoyl-CoA => 3-Hydroxy-5-methylhex-4-enoyl-CoA. (2E)-5-Methylhexa-2,4-dienoyl-CoA + H2O <=> 3-Hydroxy-5-methylhex-4-enoyl-CoA (R08093, EC 4.2.1.17). Catalysed by enoyl-CoA hydratase: MLBr01241, MLBr01724, MLBr02402; 3-hydroxyacyl-CoA dehydrogenase / enoyl-CoA hydratase / 3-hydroxybutyryl-CoA epimerase: fadB (MLBr02161).
  3-Hydroxy-5-methylhex-4-enoyl-CoA => 5-Methyl-3-oxo-4-hexenoyl-CoA. 3-Hydroxy-5-methylhex-4-enoyl-CoA + NAD+ <=> 5-Methyl-3-oxo-4-hexenoyl-CoA + NADH + H+ (R08094, EC 1.1.1.35). Catalysed by 3-hydroxyacyl-CoA dehydrogenase / enoyl-CoA hydratase / 3-hydroxybutyryl-CoA epimerase: fadB.
  cis-2-Methyl-5-isopropylhexa-2,5-dienoyl-CoA => 3-Hydroxy-2,6-dimethyl-5-methylene-heptanoyl-CoA. cis-2-Methyl-5-isopropylhexa-2,5-dienoyl-CoA + H2O <=> 3-Hydroxy-2,6-dimethyl-5-methylene-heptanoyl-CoA (R06411, EC 4.2.1.17). Catalysed by enoyl-CoA hydratase: MLBr01241, MLBr01724, MLBr02402; 3-hydroxyacyl-CoA dehydrogenase / enoyl-CoA hydratase / 3-hydroxybutyryl-CoA epimerase: fadB.
  trans-2-Methyl-5-isopropylhexa-2,5-dienoyl-CoA => 3-Hydroxy-2,6-dimethyl-5-methylene-heptanoyl-CoA. trans-2-Methyl-5-isopropylhexa-2,5-dienoyl-CoA + H2O <=> 3-Hydroxy-2,6-dimethyl-5-methylene-heptanoyl-CoA (R06412, EC 4.2.1.17). Catalysed by enoyl-CoA hydratase: MLBr01241, MLBr01724, MLBr02402; 3-hydroxyacyl-CoA dehydrogenase / enoyl-CoA hydratase / 3-hydroxybutyryl-CoA epimerase: fadB.
